One subsystem of EMBL GEMs Coxiella like endosymbiont CRt, a genome-scale metabolic model of Coxiella like endosymbiont CRt: 3 reactions and 2 genes.
The model file names no subsystems; reactions are grouped by the subsystem or pathway that their identifiers have in BiGG, VMH, KEGG or MetaCyc, so a group may be only a fragment of its pathway.

- L-2-Amino-3-oxobutanoate + CoA => Acetyl-CoA + Glycine in the cytosol. Glycine C acetyltransferase  irreversible (EC 2.3.1.37), encoded by WP_048875640.1.
- L-Allo-threonine => Acetaldehyde + Glycine in the cytosol. L-allo-Threonine Aldolase (EC 4.1.2.5), encoded by WP_048875001.1.
- L-Threonine => Acetaldehyde + Glycine in the cytosol. Threonine aldolase (EC 4.1.2.5), encoded by WP_048875001.1.

Genes: WP_048875640.1, WP_048875001.1

Subsystem: Glycine, serine, alanine, and threonine metabolism